KBase model GCF_000145615.1: Oxidative Phosphorylation
Organism: Thermoanaerobacterium thermosaccharolyticum DSM 571
6 reactions and 3 genes.
The model file names no subsystems; reactions are grouped by the subsystem or pathway that their identifiers have in BiGG, VMH, KEGG or MetaCyc, so a group may be only a fragment of its pathway.

1. lactate oxidation, EC 1.1.2.3
   L-Lactate + Ubiquinone-8 → Pyruvate + Ubiquinol-8  (cytosol)
   Genes: TTHE_RS12000

2. NADH dehydrogenase (menaquinone-8 & 0 protons), EC 1.6.5.3
   NADH + H+ + Menaquinone 8 → NAD + Menaquinol 8  (cytosol)
   Genes: TTHE_RS05295

3. Nitrate reductase (Menaquinol-8)
   2 H+ [cytosol] + Nitrate [cytosol] + Menaquinol 8 [cytosol] ⇌ H2O [cytosol] + 2 H+ [extracellular space] + Nitrite [cytosol] + Menaquinone 8 [cytosol]
   Genes: TTHE_RS05105

4. L-Lactate dehydrogenase (menaquinone), EC 1.1.2.3
   L-Lactate + Menaquinone 8 → Pyruvate + Menaquinol 8  (cytosol)
   Genes: TTHE_RS12000

5. quinone reductase, EC 1.6.5.2, 1.6.5.3
   NADH + H+ + 2-Demethylmenaquinone 8 → NAD + 2-Demethylmenaquinol 8  (cytosol)
   Genes: TTHE_RS05295

6. NADH dehydrogenase (demethylmenaquinone-8 & 2.8 protons), EC 1.6.5.3
   NAD [cytosol] + 2.8 H+ [extracellular space] + 2-Demethylmenaquinol 8 [cytosol] → NADH [cytosol] + 3.8 H+ [cytosol] + 2-Demethylmenaquinone 8 [cytosol]